One subsystem of Lactobacillus delbrueckii subsp. indicus DSM 15996 (Tjmoutinho/Lactobacillus), a genome-scale metabolic model of Lactobacillus delbrueckii subsp. indicus DSM 15996: 9 reactions and 12 genes.
The model file names no subsystems; reactions are grouped by the subsystem or pathway that their identifiers have in BiGG, VMH, KEGG or MetaCyc, so a group may be only a fragment of its pathway.

1. sn-Glycero-3-phosphocholine glycerophosphohydrolase, EC 3.1.4.2, 3.1.4.46
   H2O + Glycerophosphocholine -> H+ + Glycerol-3-phosphate + Choline  (cytosol)
   Genes: 1423824_._3_._peg_._171 or 1423824_._3_._peg_._174

2. sn-Glycerol-3-phosphate:NADP+ 2-oxidoreductase, EC 1.1.1.94
   NADP + Glycerol-3-phosphate <-> NADPH + H+ + Glycerone-phosphate  (cytosol)
   Genes: (1423824_._3_._peg_._39 or 1423824_._3_._peg_._672) or (1423824_._3_._peg_._39 or 1423824_._3_._peg_._672)

3. sn-Glycerol-3-phosphate:NAD+ 2-oxidoreductase, EC 1.1.1.8, 1.1.1.94
   NAD + Glycerol-3-phosphate <-> NADH + H+ + Glycerone-phosphate  (cytosol)
   Genes: (1423824_._3_._peg_._39 or 1423824_._3_._peg_._672) or (1423824_._3_._peg_._39 or 1423824_._3_._peg_._672)

4. Acyl-CoA:glycerone-phosphate O-acyltransferase, EC 2.3.1.42
   Glycerone-phosphate + Acyl-CoA <-> CoA + Acylglycerone phosphate  (cytosol)
   Genes: 1423824_._3_._peg_._1131 or 1423824_._3_._peg_._1949 or 1423824_._3_._peg_._547 or 1423824_._3_._peg_._548

5. sn-Glycero-3-phosphoethanolamine glycerophosphohydrolase, EC 3.1.4.2, 3.1.4.46
   H2O + Glycerophosphoethanolamine <-> H+ + Glycerol-3-phosphate + Aminoethanol  (cytosol)
   Genes: 1423824_._3_._peg_._171 or 1423824_._3_._peg_._174

6. CTP:sn-glycerol-3-phosphate cytidylyltransferase, EC 2.7.7.39
   CTP + Glycerol-3-phosphate <-> PPi + CDPglycerol  (cytosol)
   Genes: 1423824_._3_._peg_._160

7. ethanolamine ammonia-lyase (acetaldehyde-forming), EC 4.3.1.7
   Aminoethanol <-> NH3 + Acetaldehyde  (cytosol)
   Genes: 1423824_._3_._peg_._1123

8. ATP:choline phosphotransferase, EC 2.7.1.32
   ATP + Choline <-> ADP + H+ + Phosphocholine  (cytosol)
   Genes: 1423824_._3_._peg_._900

9. CTP:ethanolamine-phosphate cytidylyltransferase, EC 2.7.7.14
   CTP + Phosphoethanolamine <-> PPi + CDPethanolamine  (cytosol)
   Genes: 1423824_._3_._peg_._1360

Subsystem: Glycerophospholipid metabolism